AraRoot (ssbio/AraRoot): Reactions with no subsystem (part 1 of 2)
Organism: Arabidopsis thaliana
526 reactions and 263 genes.

1. MR00024[R,p,GS1]
   Malonyl-acyl-carrierprotein- + Acetyl-CoA → CO2 + CoA + Acetoacetyl-ACP  (compartment p)

2. MR00029[R,c,GS1]
   UDP-N-acetylglucosamine + 3-(alpha-D-Mannosyl)-beta-D-mannosyl-R ⇌ UDP + 3-(2-[N-Acetyl-beta-D-glucosaminyl]-alpha-D-mannosyl)-beta-D- mannosyl-R + H+  (cytosol)

3. MR00030[R,c,GS1]
   MC00740 + MC00669 ⇌ Dolichyl diphosphate + MC00552  (cytosol)

4. MR00031[R,c,GS1]
   MC00532 + UDPglucuronate ⇌ MC00536 + UDP  (cytosol)

5. MR00080[R,c,GS1]
   H2O + MC00543 ⇌ D-Glucose + MC00655  (cytosol)

6. xylose isomerase
   D-Glucose ⇌ D-Fructose  (cytosol)
   Genes: AT5G57655

7. MR00884_mod[R,c,GS1]
   D-Fructose + UDP-glucose ⇌ UDP + Sucrose  (cytosol)

8. ADP-glucose:D-fructose 2-alpha-D-glucosyltransferase
   Sucrose + ADP ⇌ D-Fructose + ADPglucose  (cytosol)
   Genes: SUS6 [AT1G73370] or SUS4 [AT3G43190] or SUS3 [AT4G02280] or SUS1 [AT5G20830] or SUS5 [AT5G37180] or SUS2 [AT5G49190]

9. ATP:D-fructose 6-phosphotransferase
   D-Fructose + ATP → D-fructose-6-phosphate + ADP  (cytosol)
   Genes: AT1G06020 or AT1G06030 or HXK3 [AT1G47840] or AT1G50390 or HKL1 [AT1G50460] or AT1G66430 or HXK2 [AT2G19860] or AT2G31390 or ATHXK4 [AT3G20040] or AT3G59480 or AT4G10260 or HXK1 [AT4G29130] or HKL3 [AT4G37840] or AT5G51830

10. Pyrophosphate:D-fructose-6-phosphate 1-phosphotransferase
   D-fructose-6-phosphate + PPi → D-fructose-1,6-bisphosphate + Phosphate  (cytosol)
   Genes: AT1G12000 or AT1G20950 or AT1G76550 or MEE51 [AT4G04040]

11. UTP:D-fructose-6-phosphate 1-phosphotransferase
   D-fructose-6-phosphate + UTP ⇌ D-fructose-1,6-bisphosphate + UDP  (cytosol)
   Genes: PFK5 [AT2G22480] or PFK3 [AT4G26270] or PFK1 [AT4G29220] or PFK6 [AT4G32840] or PFK2 [AT5G47810] or PFK7 [AT5G56630] or PFK4 [AT5G61580]

12. ITP:D-fructose-6-phosphate 1-phosphotransferase
   D-fructose-6-phosphate + ITP → D-fructose-1,6-bisphosphate + IDP  (cytosol)
   Genes: PFK5 [AT2G22480] or PFK3 [AT4G26270] or PFK1 [AT4G29220] or PFK6 [AT4G32840] or PFK2 [AT5G47810] or PFK7 [AT5G56630] or PFK4 [AT5G61580]

13. D-Glucose-6-phosphate ketol-isomerase
   D-glucose-6-phosphate ⇌ D-fructose-6-phosphate  (cytosol)
   Genes: PGI1 [AT4G24620] or AT5G42740

14. D-Mannose-6-phosphate ketol-isomerase
   D-mannose-6-phosphate ⇌ D-fructose-6-phosphate  (cytosol)
   Genes: DIN9 [AT1G67070] or MEE31 [AT3G02570]

15. sn-Glycerol-3-phosphate:D-glucose 6-phosphotransferase
   D-Glucose + Glycerol-3-phosphate → D-glucose-6-phosphate + Glycerol  (cytosol)

16. R00840[R,c,GS1]
   Inositol 1-phosphate ⇌ D-glucose-6-phosphate  (cytosol)

17. Glycerol-ester acylhydrolase
   H2O + 2-Glyceride ⇌ Fatty acid + Glycerol  (cytosol)
   Genes: AT1G11090 or AT1G18360 or AT1G73480

18. MR00085[R,m,GS1]
   4 H2O + MC00896 → 4 D-Glucose + MC00406  (mitochondrion)

19. MR00115[R,c,GS1]
   MC00644 + H2O ⇌ MC00643 + tRNA  (cytosol)

20. Aminoacyl-tRNA aminoacylhydrolase
   H2O + N-Substituted aminoacyl-tRNA ⇌ tRNA + N-Substituted amino acid  (cytosol)
   Genes: AT1G18440 or AT1G62850 or AT3G03010 or AT4G32900 or AT5G10700 or AT5G16870 or AT5G19830

21. MR00139[R,p,GS1]
   O2 + S-Dihydroorotate → H2O2 + Orotate  (compartment p)

22. MR00155[R,m,GS1]
   H+ + 10-Formyltetrahydrofolate + 10 L-Glutamate + 10 ATP → MC00527 + 10 ADP + 10 Phosphate  (mitochondrion)

23. MR00470[R,m,GS1]
   MC00527 + ADP + Phosphate ⇌ THF-L-glutamate + ATP + Formate  (mitochondrion)

24. MR00170[R,c,GS1]
   Phosphate + Starch → Glucose-1-phosphate + MC00415  (cytosol)

25. MR00734[R,c,GS1]
   H2O + MC00415 → MC00406 + Maltotetraose  (cytosol)

26. MR00735[R,c,GS1]
   Phosphate + Maltotetraose → Glucose-1-phosphate + Amylotriose  (cytosol)

27. MR00736[R,c,GS1]
   H2O + Amylotriose → D-Glucose + Maltose  (cytosol)

28. MR00951[R,c,GS1]
   25 H2O + MC00406 → 25 D-Glucose  (cytosol)

29. MR00950[R,c,GS1]
   MC00415 → MC00896  (cytosol)

30. MR00085[R,c,GS1]
   4 H2O + MC00896 → 4 D-Glucose + MC00406  (cytosol)

31. MR00170[R,p,GS1]
   Phosphate + Starch → Glucose-1-phosphate + MC00415  (compartment p)

32. MR00734[R,p,GS1]
   H2O + MC00415 → MC00406 + Maltotetraose  (compartment p)

33. MR00735[R,p,GS1]
   Phosphate + Maltotetraose → Glucose-1-phosphate + Amylotriose  (compartment p)

34. MR00116[R,p,GS1]
   Maltose + Amylotriose → D-Glucose + Maltotetraose  (compartment p)

35. MR00736[R,p,GS1]
   H2O + Amylotriose → D-Glucose + Maltose  (compartment p)

36. MR00951[R,p,GS1]
   25 H2O + MC00406 → 25 D-Glucose  (compartment p)

37. MR00950[R,p,GS1]
   MC00415 → MC00896  (compartment p)

38. MR00085[R,p,GS1]
   4 H2O + MC00896 → 4 D-Glucose + MC00406  (compartment p)

39. MR00171[R,c,GS1]
   6 H2O + 6 Phosphate + Starch → 6 Maltotetraose + 6 Glucose-1-phosphate  (cytosol)

40. MR00171[R,p,GS1]
   6 H2O + 6 Phosphate + Starch → 6 Maltotetraose + 6 Glucose-1-phosphate  (compartment p)

41. MR00175[R,p,GS1]
   CoA + MC00084 → ACP + Adenosine 3-5-bisphosphate  (compartment p)

42. Adenosine 3',5'-bisphosphate 3'(2')-phosphohydrolase
   H2O + Adenosine 3-5-bisphosphate ⇌ Phosphate + AMP  (compartment p)
   Genes: AT2G13840 or AT4G05090 or AT5G09290 or HL [AT5G54390] or SAL1 [AT5G63980] or AT5G63990 or SAL2 [AT5G64000]

43. MR00463[R,p,GS1]
   ATP + ACP + octanoate ⇌ PPi + AMP + Octanoyl-ACP  (compartment p)

44. MR00186[R,m,GS1]
   FAD + Isobutyryl-CoA + H+ → FADH2 + Methacrylyl-CoA  (mitochondrion)

45. MR00219[R,m,GS1]
   H2O + NAD + 1-Octanal ⇌ 2 H+ + NADH + octanoate  (mitochondrion)

46. MR00266[R,c,GS1]
   MC00906 → CO + MC00071  (cytosol)

47. MR00275[R,c,GS1]
   H+ + NADPH + MC00035 ⇌ NADP + MC00022  (cytosol)

48. MR00291[R,c,GS1]
   H2O + Inositol 1,3,4,5,6-pentakisphosphate → Phosphate + Inositol 1,4,5,6-tetrakisphosphate  (cytosol)

49. MR00294[R,p,GS1]
   H2O + L-myo-Inositol 5-phosphate ⇌ Phosphate + L-Inositol  (compartment p)

50. MR00295[R,p,GS1]
   H2O + MC00325 ⇌ Phosphate + L-Inositol  (compartment p)

51. MR00302[R,x,GS1]
   ATP + CoA + Fatty acid ⇌ PPi + AMP + MC00798  (compartment x)

52. MR00303[R,x,GS1]
   O2 + MC00798 → H2O2 + trans-2-Enoyl-CoA  (compartment x)

53. MR00901[R,x,GS1]
   NADP + MC00798 ⇌ NADPH + trans-2-Enoyl-CoA  (compartment x)

54. Acyl-CoA:oxygen 2-oxidoreductase
   O2 + Acyl-CoA ⇌ H2O2 + trans-2-Enoyl-CoA  (compartment x)
   Genes: ACX3 [AT1G06290] or ACX6 [AT1G06310] or ACX5 [AT2G35690] or AT3G06690 or ACX4 [AT3G51840] or ACX1 [AT4G16760] or ACX2 [AT5G65110]

55. MR00309[R,c,GS1]
   NADH + 2 MC00520 ⇌ NAD + 2 MC00521  (cytosol)

56. MR00318[R,x,GS1]
   Hydroxycinnamoyl-CoA → Acetyl-CoA + Benzaldehyde  (compartment x)

57. MR01074[R,x,GS1]
   H2O + O2 + Benzaldehyde → H+ + H2O2 + Benzoate  (compartment x)

58. MR00389[R,c,GS1]
   10 H2O + MC00031 ⇌ 10 Acetate + MC00782  (cytosol)

59. MR00407[R,p,GS1]
   2 Amylose + 15 H2O → 15 Maltose  (compartment p)

60. MR00411[R,x,GS1]
   NADP + Hydroxycinnamoyl-CoA ⇌ NADPH + H+ + Benzoyl acetyl-CoA  (compartment x)

61. MR00422[R,p,GS1]
   NAD + 6-Phospho-D-gluconate → NADH + CO2 + D-Ribulose5-phosphate  (compartment p)

62. MR00438[R,c,GS1]
   H2O + FAD + H+ + N6-Dimethylallyladenine → FADH2 + Adenine + 3-Methylbut-2-enal  (cytosol)

63. MR00439[R,c,GS1]
   FAD + H2O + Isopentenyl adenosine + H+ → FADH2 + 3-Methylbut-2-enal + Adenosine  (cytosol)

64. MR00479[R,p,GS1]
   H2O + DIMBOA glucoside → D-Glucose + DIMBOA  (compartment p)

65. MR00505[R,c,GS1]
   UDP + beta-L-Arabinose 1-phosphate + H+ → Phosphate + UDP-L-arabinose  (cytosol)

66. MR01081[R,c,GS1]
   UDP-L-arabinose + H2O → L-Arabinose + UDP  (cytosol)

67. MR00523[R,p,GS1]
   NADPH + MC00339 + H+ → NADP + Chlorophyll a  (compartment p)

68. MR00533[R,m,GS1]
   H2O + NADPH → Phosphate + NADH  (mitochondrion)

69. MR00562[R,x,GS1]
   H2O + O2 + Cinnamaldehyde ⇌ H2O2 + (E)-Cinnamate + H+  (compartment x)

70. MR00587[R,c,GS1]
   Farnesyldiphosphate ⇌ PPi + MC00362  (cytosol)

71. MR00593[R,c,GS1]
   H2O + Nicotinate ribonucleotide → ribose-5-phosphate + Niacin + H+  (cytosol)

72. MR00598[R,p,GS1]
   H2O2 + Betanidin → 2 H2O + MC00371  (compartment p)

73. MR00601[R,p,GS1]
   H2O + O2 + L-Phenylalanine → CO2 + H2O2 + NH3 + alpha-Tolualdehyde  (compartment p)

74. MR00706[R,c,GS1]
   Fumarate + L-Aspartate ⇌ Succinate + Iminoaspartate + H+  (cytosol)

75. PhloemImport_C00042_E[R,c,GS1]
   Succinate + ATP + H2O → Succinate + ADP + Phosphate  (cytosol)

76. PhloemImport_C00042_I[R,c,GS1]
   Succinate + ATP + H2O → Succinate + ADP + Phosphate  (cytosol)

77. R11549[R,c,GS1]
   Feruloyl-CoA + 2-Oxoglutarate + O2 ⇌ Succinate + CO2 + C21459  (cytosol)
   Genes: AT1G55290 or AT3G13610

78. R11550[R,c,GS1]
   C21459 ⇌ Scopoletin + CoA  (cytosol)

79. MR00747_mod[R,x,GS1]
   O2 + 2-Hydroxyglutarate ⇌ H2O2 + 2-Oxoglutarate  (compartment x)

80. MR00758[R,c,GS1]
   MC00622 + S-Dihydroorotate → MC00621 + Orotate  (cytosol)

81. MR00892[R,c,GS1]
   2 e- + 2 H+ + MC00622 ⇌ MC00621  (cytosol)

82. MR00772[R,c,GS1]
   NADH + MC00861 ⇌ NAD + MC00170  (cytosol)

83. MR00778[R,c,GS1]
   Malonyl-acyl-carrierprotein- + MC00224 ⇌ CO2 + MC00572 + MC00196  (cytosol)

84. MR00842[R,c,GS1]
   Malonyl-acyl-carrierprotein- + MC00203 ⇌ CO2 + MC00572 + MC00205  (cytosol)

85. MR00779[R,c,GS1]
   H2O + MC00434 ⇌ Phosphate + alpha,alpha'-Trehalose 6-mycolate  (cytosol)

86. MR00806[R,c,GS1]
   NADH + MC00860 ⇌ NAD + MC00167  (cytosol)

87. MR00813[R,c,GS1]
   NADH + MC00866 ⇌ NAD + MC00185  (cytosol)

88. MR00819[R,c,GS1]
   NADPH + MC00178 ⇌ NADP + MC00177  (cytosol)

89. MR00828[R,c,GS1]
   NADH + MC00857 ⇌ NAD + MC00158  (cytosol)

90. MR00843[R,c,GS1]
   NADPH + MC00148 ⇌ NADP + MC00147  (cytosol)

91. MR00845[R,c,GS1]
   NADH + MC00854 ⇌ NAD + MC00149  (cytosol)

92. MR00846[R,c,GS1]
   NADPH + MC00169 ⇌ NADP + MC00168  (cytosol)

93. MR00850[R,c,GS1]
   ATP + L-Aspartate + Calcitriol ⇌ AMP + PPi + MC00592  (cytosol)

94. MR00852[R,c,GS1]
   1,2-Diacyl-sn-glycerol + CDP-N-methylethanolamine → CMP + MC00298  (cytosol)

95. MR00853[R,c,GS1]
   S-Adenosyl-L-methionine + MC00282 → S-Adenosyl-homocysteine + Lecithin  (cytosol)

96. S-Adenosyl-L-methionine:tRNA (guanine-N2-)-methyltransferase
   tRNA guanine + S-Adenosyl-L-methionine ⇌ tRNA containing N2-methylguanine + S-Adenosyl-homocysteine  (cytosol)

97. S-Adenosyl-L-methionine:protein-L-isoaspartate O-methyltransferase
   Protein L-isoaspartate + S-Adenosyl-L-methionine ⇌ Protein L-isoaspartate methyl ester + S-Adenosyl-homocysteine  (cytosol)
   Genes: PIMT1 [AT3G48330] or PIMT2 [AT5G50240]

98. S-Adenosyl-L-methionine:histone-arginine Nw-methyltransferase
   Histone-arginine + S-Adenosyl-L-methionine ⇌ Histone-N(omega)-methylarginine + S-Adenosyl-homocysteine  (cytosol)

99. Phosphatidylcholine 2-acylhydrolase
   Lecithin + H2O → 2-Lysolecithin + Carboxylic acid  (cytosol)
   Genes: PLA2-ALPHA [AT2G06925] or SDP1-LIKE [AT3G57140] or SDP1 [AT5G04040]

100. N-Acyl-L-amino-acid amidohydrolase
   H2O + N-Acyl-L-amino acid ⇌ L-Amino acid + Carboxylic acid  (cytosol)
   Genes: AT1G44180 or AT1G44820 or AQI [AT4G38220]

101. L-Ornithine:2-oxo-acid aminotransferase
   2-Oxo acid + Ornithine ⇌ L-Amino acid + L-Glutamate5-semialdehyde  (cytosol)
   Genes: DELTA-OAT [AT5G46180]

102. MR00856[R,c,GS1]
   H2O2 + Ethanol → Acetaldehyde + 2 H2O  (cytosol)

103. MR00565[R,c,GS1]
   H2O + O2 + Acetaldehyde → H2O2 + Acetate  (cytosol)

104. MR00856[R,p,GS1]
   H2O2 + Ethanol → Acetaldehyde + 2 H2O  (compartment p)

105. MR00565[R,p,GS1]
   H2O + O2 + Acetaldehyde → H2O2 + Acetate  (compartment p)

106. MR00396[R,p,GS1]
   Acetate + indol → Indoleacetate + 2 H+  (compartment p)

107. MR00862[R,c,GS1]
   NADPH + Nicotine ⇌ NADP + MC00294 + 3 H+  (cytosol)

108. MR00863[R,c,GS1]
   H2O + O2 + MC00294 ⇌ H2O2 + MC00288 + H+  (cytosol)

109. MR00859[R,c,GS1]
   O2 + NADPH + MC00288 + H+ ⇌ H2O + NADP + MC00292  (cytosol)

110. MR00864[R,m,GS1]
   O2 + NADPH + Nicotine ⇌ H2O + NADP + MC00289  (mitochondrion)

111. MR00875[R,p,GS1]
   GSH → Cys-Gly + 5-Oxoproline  (compartment p)

112. MR00878[R,c,GS1]
   MC00446 + UDP-glucose ⇌ UDP + MC00449 + H+  (cytosol)

113. MR00883[R,v,GS1]
   2 Sucrose → D-Glucose + Inulin  (vacuole)

114. MR00978[R,c,GS1]
   4 e- + 4 H+ + O2 → 2 H2O  (cytosol)

115. MR00981[R,c,GS1]
   MC00852 ⇌ MC00850  (cytosol)

116. MR00982[R,c,GS1]
   Fe2+ + O2 + L-Dopa → 4-(L-Alanin-3-yl)-2-hydroxy-cis,cis-muconate 6-semialdehyde  (cytosol)

117. MR01028[R,c,GS1]
   MC00891 ⇌ MC00890  (cytosol)

118. MR01030[R,x,GS1]
   CoA + 3-Oxoacyl-CoA → Acetyl-CoA + MC00798  (compartment x)

119. MR01032[R,x,GS1]
   trans-3-Enoyl-CoA → trans-2-Enoyl-CoA  (compartment x)

120. MR01075[R,c,GS1]
   L-Lyxitol ⇌ D-Lyxitol  (cytosol)

121. MR01082[R,p,GS1]
   2-phenylethanol + Acetyl-CoA ⇌ Phenethyl acetate + CoA  (compartment p)

122. MR01106[R,c,GS1]
   MC00975 + H2O → MC00986 + Phosphate  (cytosol)

123. MR01115[R,c,GS1]
   CDPcholine + MC00986 → CMP + MC00953  (cytosol)

124. MR01142[R,c,GS1]
   MC00953 + H2O ⇌ MC00986 + Phosphocholine  (cytosol)

125. MR01135[R,c,GS1]
   MC00958 + H2O ⇌ MC00991 + Phosphocholine  (cytosol)

126. MR01136[R,c,GS1]
   MC00955 + H2O ⇌ MC00988 + Phosphocholine  (cytosol)

127. MR01137[R,c,GS1]
   MC00959 + H2O ⇌ MC00992 + Phosphocholine  (cytosol)

128. MR01138[R,c,GS1]
   MC00956 + H2O ⇌ MC00989 + Phosphocholine  (cytosol)

129. MR01139[R,c,GS1]
   MC00957 + H2O ⇌ MC00990 + Phosphocholine  (cytosol)

130. MR01140[R,c,GS1]
   MC00954 + H2O ⇌ MC00987 + Phosphocholine  (cytosol)

131. MR01141[R,c,GS1]
   MC00960 + H2O ⇌ MC00993 + Phosphocholine  (cytosol)

132. MR01116[R,c,GS1]
   CDPcholine + MC00993 → CMP + MC00960  (cytosol)

133. MR01113[R,c,GS1]
   CDPcholine + MC00987 → CMP + MC00954  (cytosol)

134. MR01186[R,c,GS1]
   MC00954 + H2O → MC01009 + Oleate  (cytosol)

135. R003SM[R,c,GS1]
   Oleate + NADPH + O2 + H+ ⇌ (Z)-(7S,8S)-Dihydroxyoctadeca-9-enoate + NADP + H2O  (cytosol)

136. MR01194[R,c,GS1]
   Oleoyl-CoA + MC01009 → CoA + MC00954  (cytosol)

137. MR01195[R,c,GS1]
   Linoleoyl-CoA + MC01009 → CoA + MC00955  (cytosol)

138. MR01151[R,c,GS1]
   MC00955 → MC00956 + 2 H+  (cytosol)

139. MR01188[R,c,GS1]
   MC00956 + H2O → MC01009 + Linolenate  (cytosol)

140. MR01288[R,c,GS1]
   ATP + Linolenate + CoA → alpha-Linolenoyl-CoA + AMP + PPi  (cytosol)

141. MR01088[R,c,GS1]
   Glycerol-3-phosphate + alpha-Linolenoyl-CoA ⇌ MC00974 + CoA  (cytosol)

142. MR01095[R,c,GS1]
   MC00974 + alpha-Linolenoyl-CoA → MC00981 + CoA  (cytosol)

143. MR01103[R,c,GS1]
   MC00981 + H2O → MC00992 + Phosphate  (cytosol)

144. MR01120[R,c,GS1]
   CDPcholine + MC00992 → CMP + MC00959  (cytosol)

145. MR01191[R,c,GS1]
   MC00959 + H2O → MC01015 + Linolenate  (cytosol)

146. MR01199[R,c,GS1]
   alpha-Linolenoyl-CoA + MC01015 → CoA + MC00959  (cytosol)

147. MR01256[R,c,GS1]
   MC00992 + H2O → MC01054 + Linolenate  (cytosol)

148. MR01266[R,c,GS1]
   MC01054 → MC01067  (cytosol)

149. MR01272[R,c,GS1]
   MC01067 + H2O → Glycerol + Linolenate  (cytosol)

150. MR01208[R,c,GS1]
   CTP + MC00981 → PPi + MC01022  (cytosol)

151. MR01217[R,c,GS1]
   MC01022 + Glycerol-3-phosphate → CMP + MC01030  (cytosol)

152. MR01226[R,c,GS1]
   MC01030 + H2O → MC01032 + Phosphate  (cytosol)

153. MR01243[R,c,GS1]
   MC01032 + H2O → MC00992 + Glycerol-3-phosphate  (cytosol)

154. MR00267[R,c,GS1]
   Glycerol-3-phosphate + Acyl-[acyl-carrier protein] → ACP + 1-Acyl-sn-glycerol 3-phosphate  (cytosol)

155. MR01084[R,c,GS1]
   Glycerol-3-phosphate + Oleoyl-CoA ⇌ MC00972 + CoA  (cytosol)

156. MR01089[R,c,GS1]
   MC00972 + Oleoyl-CoA → MC00979 + CoA  (cytosol)

157. MR01099[R,c,GS1]
   MC00979 + H2O → MC00990 + Phosphate  (cytosol)

158. MR01114[R,c,GS1]
   CDPcholine + MC00990 → CMP + MC00957  (cytosol)

159. MR01152[R,c,GS1]
   MC00957 → MC00998 + 2 H+  (cytosol)

160. MR01153[R,c,GS1]
   MC00998 → MC00958 + 2 H+  (cytosol)

161. MR01154[R,c,GS1]
   MC00958 → MC00999 + 2 H+  (cytosol)

162. MR01155[R,c,GS1]
   MC00999 → MC00959 + 2 H+  (cytosol)

163. MR01190[R,c,GS1]
   MC00958 + H2O → MC01014 + Linoleate  (cytosol)

164. MR01198[R,c,GS1]
   Linoleoyl-CoA + MC01014 → CoA + MC00958  (cytosol)

165. MR01189[R,c,GS1]
   MC00957 + H2O → MC01013 + Oleate  (cytosol)

166. MR01197[R,c,GS1]
   Oleoyl-CoA + MC01013 → CoA + MC00957  (cytosol)

167. MR01165[R,c,GS1]
   CDPethanolamine + MC00990 → CMP + MC00966  (cytosol)

168. MR01280[R,c,GS1]
   3 S-Adenosyl-L-methionine + MC00966 → 3 S-Adenosyl-homocysteine + MC00957  (cytosol)

169. MR01250[R,c,GS1]
   MC00990 + H2O → MC01048 + Oleate  (cytosol)

170. MR01263[R,c,GS1]
   MC01048 → MC01061  (cytosol)

171. MR01269[R,c,GS1]
   MC01061 + H2O → Glycerol + Oleate  (cytosol)

172. MR01202[R,c,GS1]
   CTP + MC00979 → PPi + MC01016  (cytosol)

173. MR01211[R,c,GS1]
   MC01016 + Glycerol-3-phosphate → CMP + MC01024  (cytosol)

174. MR01220[R,c,GS1]
   MC01024 + H2O → MC00946 + Phosphate  (cytosol)

175. MR01237[R,c,GS1]
   MC00946 + H2O → MC00990 + Glycerol-3-phosphate  (cytosol)

176. MR01085[R,c,GS1]
   Glycerol-3-phosphate + Palmitoyl-CoA ⇌ 1-Palmitoylglycerol 3-phosphate + CoA  (cytosol)

177. MR01090[R,c,GS1]
   1-Palmitoylglycerol 3-phosphate + Oleoyl-CoA → MC00976 + CoA  (cytosol)

178. MR01100[R,c,GS1]
   MC00976 + H2O → MC00987 + Phosphate  (cytosol)

179. MR01251[R,c,GS1]
   MC00987 + H2O → MC01048 + Palmitate  (cytosol)

180. R001SM[R,c,GS1]
   Palmitate + NADPH + O2 + H+ ⇌ 16-Hydroxypalmitate + NADP + H2O  (cytosol)

181. MR01203[R,c,GS1]
   CTP + MC00976 → PPi + MC01017  (cytosol)

182. MR01212[R,c,GS1]
   MC01017 + Glycerol-3-phosphate → CMP + MC01025  (cytosol)

183. MR01221[R,c,GS1]
   MC01025 + H2O → MC00947 + Phosphate  (cytosol)

184. MR01238[R,c,GS1]
   MC00947 + H2O → MC00987 + Glycerol-3-phosphate  (cytosol)

185. MR01087[R,c,GS1]
   Glycerol-3-phosphate + Linoleoyl-CoA ⇌ MC00973 + CoA  (cytosol)

186. MR01093[R,c,GS1]
   MC00973 + Linoleoyl-CoA → MC00980 + CoA  (cytosol)

187. MR01101[R,c,GS1]
   MC00980 + H2O → MC00991 + Phosphate  (cytosol)

188. MR01118[R,c,GS1]
   CDPcholine + MC00991 → CMP + MC00958  (cytosol)

189. MR01254[R,c,GS1]
   MC00991 + H2O → MC01052 + Linoleate  (cytosol)

190. MR01265[R,c,GS1]
   MC01052 → MC01065  (cytosol)

191. MR01271[R,c,GS1]
   MC01065 + H2O → Glycerol + Linoleate  (cytosol)

192. MR01206[R,c,GS1]
   CTP + MC00980 → PPi + MC01020  (cytosol)

193. MR01215[R,c,GS1]
   MC01020 + Glycerol-3-phosphate → CMP + MC01028  (cytosol)

194. MR01224[R,c,GS1]
   MC01028 + H2O → MC00950 + Phosphate  (cytosol)

195. MR01241[R,c,GS1]
   MC00950 + H2O → MC00991 + Glycerol-3-phosphate  (cytosol)

196. MR01216[R,c,GS1]
   MC01021 + Glycerol-3-phosphate → CMP + MC01029  (cytosol)

197. MR01225[R,c,GS1]
   MC01029 + H2O → MC00951 + Phosphate  (cytosol)

198. MR01232[R,c,GS1]
   MC00951 → MC01033 + 2 H+  (cytosol)

199. MR01244[R,c,GS1]
   MC01033 + H2O → MC00989 + Glycerol-3-phosphate  (cytosol)

200. MR01218[R,c,GS1]
   MC01023 + Glycerol-3-phosphate → CMP + MC01031  (cytosol)

201. MR01227[R,c,GS1]
   MC01031 + H2O → MC01033 + Phosphate  (cytosol)

202. MR01219[R,c,GS1]
   MC01036 + Glycerol-3-phosphate → CMP + MC01037  (cytosol)

203. MR01228[R,c,GS1]
   MC01037 + H2O → MC01034 + Phosphate  (cytosol)

204. MR01245[R,c,GS1]
   MC01034 + H2O → MC01043 + Glycerol-3-phosphate  (cytosol)

205. sn-glycerol 3-phosphate:quinone oxidoreductase
   C15602 + Glycerol-3-phosphate → Reduced quinone + Glycerone-phosphate  (cytosol)
   Genes: SDP6 [AT3G10370]

206. Glycerone phosphate phosphohydrolase (alkaline optimum)
   H2O + Glycerone-phosphate → Phosphate + Glycerone  (cytosol)
   Genes: PAP3 [AT1G14700] or AT1G25230 or PAP7 [AT2G01880] or PAP8 [AT2G01890] or PAP17 [AT3G17790] or AT5G42370

207. MR01258[R,c,GS1]
   MC01043 + H2O → MC01056 + Palmitate  (cytosol)

208. MR01119[R,c,GS1]
   CDPcholine + MC00989 → CMP + MC00956  (cytosol)

209. MR01257[R,c,GS1]
   MC00989 + H2O → MC01054 + Palmitate  (cytosol)

210. MR01242[R,c,GS1]
   MC00951 + H2O → MC00988 + Glycerol-3-phosphate  (cytosol)

211. MR01117[R,c,GS1]
   CDPcholine + MC00988 → CMP + MC00955  (cytosol)

212. MR01187[R,c,GS1]
   MC00955 + H2O → MC01009 + Linoleate  (cytosol)

213. MR01196[R,c,GS1]
   alpha-Linolenoyl-CoA + MC01009 → CoA + MC00956  (cytosol)

214. MR01255[R,c,GS1]
   MC00988 + H2O → MC01052 + Palmitate  (cytosol)

215. MR01094[R,c,GS1]
   1-Palmitoylglycerol 3-phosphate + Linoleoyl-CoA → MC00977 + CoA  (cytosol)

216. MR01102[R,c,GS1]
   MC00977 + H2O → MC00988 + Phosphate  (cytosol)

217. MR01207[R,c,GS1]
   CTP + MC00977 → PPi + MC01021  (cytosol)

218. MR01096[R,c,GS1]
   1-Palmitoylglycerol 3-phosphate + alpha-Linolenoyl-CoA → MC00978 + CoA  (cytosol)

219. MR01104[R,c,GS1]
   MC00978 + H2O → MC00989 + Phosphate  (cytosol)

220. MR01209[R,c,GS1]
   CTP + MC00978 → PPi + MC01023  (cytosol)

221. MR01097[R,c,GS1]
   1-Palmitoylglycerol 3-phosphate + Palmitoyl-CoA → MC01035 + CoA  (cytosol)

222. MR01210[R,c,GS1]
   CTP + MC01035 → PPi + MC01036  (cytosol)

223. MR01098[R,c,GS1]
   MC00972 + Palmitoyl-CoA → MC00976 + CoA  (cytosol)

224. MR01106[R,p,GS1]
   MC00975 + H2O → MC00986 + Phosphate  (compartment p)

225. MR01178[R,c,GS1]
   MC01002 → MC00963 + CO2  (cytosol)

226. MR01205[R,p,GS1]
   CTP + MC00975 → PPi + MC01019  (compartment p)

227. MR01223[R,p,GS1]
   MC01027 + H2O → MC00949 + Phosphate  (compartment p)

228. MR01240[R,p,GS1]
   MC00949 + H2O → MC00986 + Glycerol-3-phosphate  (compartment p)

229. MR01084[R,p,GS1]
   Glycerol-3-phosphate + Oleoyl-CoA ⇌ MC00972 + CoA  (compartment p)

230. MR01089[R,p,GS1]
   MC00972 + Oleoyl-CoA → MC00979 + CoA  (compartment p)

231. MR01099[R,p,GS1]
   MC00979 + H2O → MC00990 + Phosphate  (compartment p)

232. MR01107[R,p,GS1]
   UDP-galactose + MC00990 ⇌ UDP + MC00926  (compartment p)

233. MR01125[R,p,GS1]
   MC00926 → MC00927 + 2 H+  (compartment p)

234. MR01126[R,p,GS1]
   MC00927 → MC00928 + 2 H+  (compartment p)

235. MR01109[R,p,GS1]
   UDP-galactose + MC00991 ⇌ UDP + MC00928  (compartment p)

236. MR01143[R,p,GS1]
   MC00928 + UDP-galactose ⇌ MC00938 + UDP  (compartment p)

237. MR01144[R,p,GS1]
   MC00926 + UDP-galactose ⇌ MC00937 + UDP  (compartment p)

238. MR01133[R,p,GS1]
   MC00937 → MC01000 + 2 H+  (compartment p)

239. MR01134[R,p,GS1]
   MC01000 → MC00938 + 2 H+  (compartment p)

240. MR01250[R,p,GS1]
   MC00990 + H2O → MC01048 + Oleate  (compartment p)

241. MR00682[R,p,GS1]
   ATP + CoA + Oleate → PPi + AMP + Oleoyl-CoA  (compartment p)

242. MR00676[R,p,GS1]
   O2 + trdrd + Oleoyl-CoA ⇌ 2 H2O + trdox + Linoleoyl-CoA  (compartment p)

243. R00281[R,p,GS1]
   H+ + NADH + trdox ⇌ NAD + trdrd  (compartment p)

244. MR00011_mod[R,p,GS1]
   trdrd + 3-phosphoadenylylsulfate → trdox + Sulfite + Adenosine 3-5-bisphosphate  (compartment p)

245. rxn00625
   S + Sulfite ⇌ H2S2O3  (compartment p)

246. cysteine synthase (Thiosulfate)
   H+ + trdrd + H2S2O3 + O-Acetyl-L-serine → Acetate + trdox + Sulfite + L-Cysteine  (compartment p)
   Genes: AT1G55880 or OASB [AT2G43750] or CYSD1 [AT3G04940] or OASA2 [AT3G22460] or OASC [AT3G59760] or CYSC1 [AT3G61440] or OASA1 [AT4G14880] or CYSD2 [AT5G28020] or DES1 [AT5G28030]

247. MR00130[R,p,GS1]
   O-Phospho-L-homoserine + L-Cysteine → Phosphate + (2R)-2-azaniumyl-4-{[(2R)-2-azaniumyl-2-carboxylatoethyl]sulfanyl}butanoate  (compartment p)

248. (R)-2-Hydroxy-acid:(acceptor) 2-oxidoreductase
   trdox + D-Lactate ⇌ trdrd + Pyruvate  (compartment p)

249. (S)-2-Acetolactate pyruvate-lyase (carboxylating)
   Pyruvate + 2-Hydroxyethyl-ThPP → TPP + (2S)-2-hydroxy-2-methyl-3-oxobutanoate  (compartment p)
   Genes: CSR1 [AT3G48560]

250. 6-hydroxynicotinate,hydrogen-donor:oxygen oxidoreductase(3-hydroxylating, decarboxylating)
   trdrd + 6-Hydroxynicotinate + O2 → H2O + trdox + CO2 + 2,5-Dihydroxypyridine  (compartment p)
   Genes: PDS3 [AT4G14210]

251. Aldehyde:(acceptor) oxidoreductase
   H2O + trdox + RCHO ⇌ trdrd + Carboxylic acid  (compartment p)

252. aldehyde:NADP+ oxidoreductase
   H+ + NADPH + Carboxylic acid → H2O + NADP + RCHO  (compartment p)

253. Heme, hydrogen-donor:oxygen oxidoreductase
   Heme + 3 trdrd + 3 O2 → Biliverdin + CO + Fe2+ + 3 trdox + 3 H2O  (compartment p)

254. rxn05959
   H2O + trdox + 4-Hydroxybenzoate → O2 + trdrd + p-Hydroxybenzaldehyde  (compartment p)
   Genes: PDS3 [AT4G14210]

255. NADH:ubiquinone oxidoreductase
   trdox + QH2 ⇌ trdrd + Q  (compartment p)

256. rxn11626
   trdrd + O2 + beta-Zeacarotene → trdox + 2 H2O + gamma-Carotene  (compartment p)

257. rxn06939
   trdox + 2,6-Dihydroxycyclohexane-1-carboxyl-CoA → trdrd + 6-Oxo-2-hydroxycyclohexane-1-carboxyl-CoA  (compartment p)

258. ferredoxin:thioredoxin disulfide oxidoreductase
   trdox + 2 Reducedferredoxin ⇌ 2 H+ + trdrd + 2 Oxidizedferredoxin  (compartment p)
   Genes: AT2G04700

259. Reduced ferredoxin:H+ oxidoreductase
   2 H+ + 2 Reducedferredoxin ⇌ 2 Oxidizedferredoxin + H2  (compartment p)

260. MR00757[R,p,GS1]
   S-Dihydroorotate + Q → Orotate + QH2  (compartment p)

261. ubiquinol:O2 oxidoreductase
   O2 + 2 QH2 → 2 H2O + 2 Q  (compartment p)
   Genes: AOX1D [AT1G32350] or AOX1B [AT3G22360] or AOX1A [AT3G22370] or AOX1C [AT3G27620] or IM [AT4G22260] or AOX2 [AT5G64210]

262. sn-glycerol 3-phosphate:ubiquinone oxidoreductase
   Q + Glycerol-3-phosphate → QH2 + Glycerone-phosphate  (compartment p)
   Genes: SDP6 [AT3G10370]

263. 2,5-Dihydroxypyridine:oxygen 5,6-oxidoreductase
   H2O + O2 + 2,5-Dihydroxypyridine → Formate + Maleamate  (compartment p)

264. Formyl-L-methionyl peptide amidohydrolase
   H2O + Formyl-L-methionyl peptide ⇌ Formate + Methionyl peptide  (compartment p)
   Genes: PDF1A [AT1G15390] or PDF1B [AT5G14660]

265. MR00699[R,p,GS1]
   ATP + CoA + Linoleate ⇌ AMP + PPi + Linoleoyl-CoA  (compartment p)

266. MR01087[R,p,GS1]
   Glycerol-3-phosphate + Linoleoyl-CoA ⇌ MC00973 + CoA  (compartment p)

267. MR01093[R,p,GS1]
   MC00973 + Linoleoyl-CoA → MC00980 + CoA  (compartment p)

268. MR01101[R,p,GS1]
   MC00980 + H2O → MC00991 + Phosphate  (compartment p)

269. MR01254[R,p,GS1]
   MC00991 + H2O → MC01052 + Linoleate  (compartment p)

270. MR01265[R,p,GS1]
   MC01052 → MC01065  (compartment p)

271. MR01271[R,p,GS1]
   MC01065 + H2O → Glycerol + Linoleate  (compartment p)

272. Glycerol-ester acylhydrolase
   H2O + 2-Glyceride ⇌ Fatty acid + Glycerol  (compartment p)
   Genes: AT1G11090 or AT1G18360 or AT1G73480

273. MR01206[R,p,GS1]
   CTP + MC00980 → PPi + MC01020  (compartment p)

274. MR01215[R,p,GS1]
   MC01020 + Glycerol-3-phosphate → CMP + MC01028  (compartment p)

275. MR01224[R,p,GS1]
   MC01028 + H2O → MC00950 + Phosphate  (compartment p)

276. MR01241[R,p,GS1]
   MC00950 + H2O → MC00991 + Glycerol-3-phosphate  (compartment p)

277. MR01085[R,p,GS1]
   Glycerol-3-phosphate + Palmitoyl-CoA ⇌ 1-Palmitoylglycerol 3-phosphate + CoA  (compartment p)

278. MR01090[R,p,GS1]
   1-Palmitoylglycerol 3-phosphate + Oleoyl-CoA → MC00976 + CoA  (compartment p)

279. MR01100[R,p,GS1]
   MC00976 + H2O → MC00987 + Phosphate  (compartment p)

280. MR01108[R,p,GS1]
   UDP-galactose + MC00987 ⇌ UDP + MC00923  (compartment p)

281. MR01145[R,p,GS1]
   MC00923 + UDP-galactose ⇌ MC00934 + UDP  (compartment p)

282. MR01131[R,p,GS1]
   MC00934 → MC00935 + 2 H+  (compartment p)

283. MR01146[R,p,GS1]
   MC00924 + UDP-galactose ⇌ MC00935 + UDP  (compartment p)

284. MR01157[R,p,GS1]
   UDP-6-sulfoquinovose + MC00987 ⇌ MC00943 + UDP  (compartment p)

285. MR01161[R,p,GS1]
   MC00943 → MC00944 + 2 H+  (compartment p)

286. MR01156[R,p,GS1]
   UDP-6-sulfoquinovose + MC00988 ⇌ MC00944 + UDP  (compartment p)

287. MR01160[R,p,GS1]
   MC00944 → MC00945 + 2 H+  (compartment p)

288. MR01158[R,p,GS1]
   UDP-6-sulfoquinovose + MC00989 ⇌ MC00945 + UDP  (compartment p)

289. MR01251[R,p,GS1]
   MC00987 + H2O → MC01048 + Palmitate  (compartment p)

290. MR01263[R,p,GS1]
   MC01048 → MC01061  (compartment p)

291. MR01269[R,p,GS1]
   MC01061 + H2O → Glycerol + Oleate  (compartment p)

292. MR01203[R,p,GS1]
   CTP + MC00976 → PPi + MC01017  (compartment p)

293. MR01212[R,p,GS1]
   MC01017 + Glycerol-3-phosphate → CMP + MC01025  (compartment p)

294. MR01221[R,p,GS1]
   MC01025 + H2O → MC00947 + Phosphate  (compartment p)

295. MR01229[R,p,GS1]
   MC00947 → MC01039 + 2 H+  (compartment p)

296. MR01230[R,p,GS1]
   MC00947 → MC00951 + 2 H+  (compartment p)

297. MR01232[R,p,GS1]
   MC00951 → MC01033 + 2 H+  (compartment p)

298. MR01244[R,p,GS1]
   MC01033 + H2O → MC00989 + Glycerol-3-phosphate  (compartment p)

299. MR01088[R,p,GS1]
   Glycerol-3-phosphate + alpha-Linolenoyl-CoA ⇌ MC00974 + CoA  (compartment p)

300. MR01095[R,p,GS1]
   MC00974 + alpha-Linolenoyl-CoA → MC00981 + CoA  (compartment p)

301. MR01103[R,p,GS1]
   MC00981 + H2O → MC00992 + Phosphate  (compartment p)

302. MR01256[R,p,GS1]
   MC00992 + H2O → MC01054 + Linolenate  (compartment p)

303. MR01266[R,p,GS1]
   MC01054 → MC01067  (compartment p)

304. MR01272[R,p,GS1]
   MC01067 + H2O → Glycerol + Linolenate  (compartment p)

305. MR01208[R,p,GS1]
   CTP + MC00981 → PPi + MC01022  (compartment p)

306. MR01217[R,p,GS1]
   MC01022 + Glycerol-3-phosphate → CMP + MC01030  (compartment p)

307. MR01226[R,p,GS1]
   MC01030 + H2O → MC01032 + Phosphate  (compartment p)

308. MR01243[R,p,GS1]
   MC01032 + H2O → MC00992 + Glycerol-3-phosphate  (compartment p)

309. MR01211[R,p,GS1]
   MC01016 + Glycerol-3-phosphate → CMP + MC01024  (compartment p)

310. MR01220[R,p,GS1]
   MC01024 + H2O → MC00946 + Phosphate  (compartment p)

311. MR01237[R,p,GS1]
   MC00946 + H2O → MC00990 + Glycerol-3-phosphate  (compartment p)

312. MR01213[R,p,GS1]
   MC01018 + Glycerol-3-phosphate → CMP + MC01026  (compartment p)

313. MR01216[R,p,GS1]
   MC01021 + Glycerol-3-phosphate → CMP + MC01029  (compartment p)

314. MR01225[R,p,GS1]
   MC01029 + H2O → MC00951 + Phosphate  (compartment p)

315. MR01242[R,p,GS1]
   MC00951 + H2O → MC00988 + Glycerol-3-phosphate  (compartment p)

316. MR01218[R,p,GS1]
   MC01023 + Glycerol-3-phosphate → CMP + MC01031  (compartment p)

317. MR01227[R,p,GS1]
   MC01031 + H2O → MC01033 + Phosphate  (compartment p)